PWY-8328 in an organism or community that the file does not name
Subsystem of SRR22360832_bin.28 (ParkinsonLab/Chicken_microbiome), a genome-scale metabolic model of an organism or community that the file does not name. It holds 3 reactions.

reaction | equation | compartment | EC | gene rule | PMID
Acetate:CoA ligase (AMP-forming) | ATP + CoA + Acetate => H+ + PPi + AMP + Acetyl-CoA | cytosol | 6.2.1.1 | - | -
ATP:acetate adenylyltransferase | ATP + Acetate => PPi + Acetyl adenylate | cytosol | 6.2.1.1 | - | -
acetyl adenylate:CoA acetyltransferase | CoA + Acetyl adenylate => H+ + AMP + Acetyl-CoA | cytosol | 6.2.1.1 | - | -